Carter_MODEL (jplfaria/play): Valine, leucine and isoleucine degradation
Organism: an organism or community that the file does not name
7 reactions.
The model file names no subsystems; reactions are grouped by the subsystem or pathway that their identifiers have in BiGG, VMH, KEGG or MetaCyc, so a group may be only a fragment of its pathway.

- L-Valine + 2-Oxoglutarate ⇌ 3-Methyl-2-oxobutanoate + L-Glutamate in the c. L-Valine:2-oxoglutarate aminotransferase, no gene assigned.
- L-Isoleucine + 2-Oxoglutarate ⇌ 3MOP + L-Glutamate in the c. L-Isoleucine:2-oxoglutarate aminotransferase, no gene assigned.
- L-Leucine + 2-Oxoglutarate ⇌ 4MOP + L-Glutamate in the c. L-Leucine:2-oxoglutarate aminotransferase, no gene assigned.
- L-methylmalonyl-CoA ⇌ D-methylmalonyl-CoA in the c. (R)-2-Methyl-3-oxopropanoyl-CoA 2-epimerase, no gene assigned.
- ATP + Propionyl-CoA + H2CO3 ⇌ ADP + Phosphate + D-methylmalonyl-CoA in the c. Propanoyl-CoA:carbon-dioxide ligase (ADP-forming), no gene assigned.
- L-methylmalonyl-CoA ⇌ Succinyl-CoA in the c. (R)-2-Methyl-3-oxopropanoyl-CoA CoA-carbonylmutase, no gene assigned.
- Isobutyryl-CoA + Dihydrolipoamide-E ⇌ CoA + Enzyme N6-(S-[2-methylpropanoyl]dihydrolipoyl)lysine in the c. 2-methylpropanoyl-CoA:enzyme N6-(dihydrolipoyl)lysine, no gene assigned.